chitin degradation III (Serratia) in an organism or community that the file does not name
Subsystem of YL27 (AGStecher/OMM12-Resource), a genome-scale metabolic model of an organism or community that the file does not name. It holds 8 reactions and 3 genes.

1. chitobiose N-acetylglucosaminohydrolase, EC 3.2.1.52, 3.2.1.29, 3.2.1.30
   H2O + Chitobiose => 2 N-Acetyl-D-glucosamine  (cytosol)
   Genes: QQR08877_1 or QQR09229_1 or QQR09888_1

2. beta-D-Galactosyl-1,4-beta-D-glucosylceramide N-acetylhexosaminohydrolase, EC 3.2.1.52, 3.2.1.29, 3.2.1.30
   H2O + GA2 => LacCer + N-Acetyl-D-chondrosamine  (cytosol)
   Genes: QQR08877_1 or QQR09229_1 or QQR09888_1

3. Trihexosylceramide N-acetylhexosaminohydrolase, EC 3.2.1.52, 3.2.1.29, 3.2.1.30
   H2O + Globoside => N-Acetyl-D-chondrosamine + Trihexosylceramide  (cytosol)
   Genes: QQR08877_1 or QQR09229_1 or QQR09888_1

4. N-Acetyl-D-galactosaminyl-(N-acetylneuraminyl)-D-galactosyl-D- glucosylceramide N-acetylhexosaminohydrolase, EC 3.2.1.52, 3.2.1.29, 3.2.1.30
   H2O + GM2 => N-Acetyl-D-chondrosamine + GM3  (cytosol)
   Genes: QQR08877_1 or QQR09229_1 or QQR09888_1

5. chitobiose N-acetylglucosaminohydrolase, EC 3.2.1.52, 3.2.1.29, 3.2.1.30
   H2O + Chitobiose => 2 N-Acetyl-beta-D-glucosamine  (cytosol)
   Genes: QQR08877_1 or QQR09229_1 or QQR09888_1

6. beta-D-Galactosyl-1,4-beta-D-glucosylceramide N-acetylhexosaminohydrolase, EC 3.2.1.52, 3.2.1.29, 3.2.1.30
   H2O + GA2 => LacCer + N-Acetyl-beta-D-galactosamine  (cytosol)
   Genes: QQR08877_1 or QQR09229_1 or QQR09888_1

7. Trihexosylceramide N-acetylhexosaminohydrolase, EC 3.2.1.52, 3.2.1.29, 3.2.1.30
   H2O + Globoside => Trihexosylceramide + N-Acetyl-beta-D-galactosamine  (cytosol)
   Genes: QQR08877_1 or QQR09229_1 or QQR09888_1

8. N-Acetyl-D-galactosaminyl-(N-acetylneuraminyl)-D-galactosyl-D- glucosylceramide N-acetylhexosaminohydrolase, EC 3.2.1.52, 3.2.1.29, 3.2.1.30
   H2O + GM2 => GM3 + N-Acetyl-beta-D-galactosamine  (cytosol)
   Genes: QQR08877_1 or QQR09229_1 or QQR09888_1

Genes: QQR08877_1, QQR09229_1, QQR09888_1